filtered-Reactions.tbl (DriesClose/Validation-PaRMMoSaHN): NAD(P)/NADPH interconversion
Organism: an organism or community that the file does not name
20 reactions and 5 genes.

- ATP + NAD → H+ + ADP + NADP in the cytosol. ATP:NAD+ 2'-phosphotransferase (EC 2.7.1.23), encoded by MAHDIM_02465. KEGG R00104; MetaNetX MNXR101882.
- ATP + NADH → H+ + ADP + NADPH in the cytosol. ATP:NADH 2'-phosphotransferase (EC 2.7.1.86, 2.7.1.96), encoded by MAHDIM_02465. KEGG R00105; MetaNetX MNXR106390.
- H+ + NADH + Menaquinone 7 → NAD + mql7 in the cytosol. quinone reductase (EC 7.1.1.2, 1.6.5.3), encoded by MAHDIM_00650 or MAHDIM_02340.
- H+ + NADH + Q → NAD + QH2 in the cytosol. NADH:ubiquinone oxidoreductase (EC 7.1.1.2, 1.6.5.3), encoded by MAHDIM_02340 or MAHDIM_04855 or MAHDIM_04860.
- 5 H+ [cytosol] + NADH [cytosol] + Ubiquinone-8 [cytosol] ⇌ NAD [cytosol] + 4 H+ [extracellular space] + Ubiquinol-8 [cytosol]. NADH dehydrogenase (ubiquinone-8 & 3 protons) (periplasm) (EC 7.1.1.2, 1.6.5.3), encoded by MAHDIM_02340.
- H+ + NADH + Ubiquinone-8 → NAD + Ubiquinol-8 in the cytosol. dihydronicotinamide adenine dinucleotide-coenzyme Q reductase (EC 7.1.1.2, 1.6.5.3), encoded by MAHDIM_02340.
- H+ + NADH + Ubiquinone-6 → NAD + Ubiquinol-6 in the cytosol. Complex I dehydrogenase (EC 7.1.1.2, 1.6.5.3), encoded by MAHDIM_02340.
- NAD + GTP → H+ + NADP + GDP in the cytosol. NAD kinase (GTP) (EC 2.7.1.23), encoded by MAHDIM_02465.
- NAD + dATP → H+ + NADP + dADP in the cytosol. NAD kinase (dATP) (EC 2.7.1.23), encoded by MAHDIM_02465.
- NAD + dGTP → H+ + NADP + dGDP in the cytosol. NAD kinase (dGTP) (EC 2.7.1.23), encoded by MAHDIM_02465.
- NAD + dCTP → H+ + NADP + dCDP in the cytosol. NAD kinase (dCTP) (EC 2.7.1.23), encoded by MAHDIM_02465.
- NAD + TTP → H+ + NADP + dTDP in the cytosol. NAD kinase (dTTP) (EC 2.7.1.23), encoded by MAHDIM_02465.
- 5 H+ [cytosol] + NADH [cytosol] + Menaquinone 7 [cytosol] → NAD [cytosol] + 4 H+ [extracellular space] + mql7 [cytosol]. NADH dehydrogenase (menaquinone-7 & 4 protons) (EC 7.1.1.2, 1.6.5.3), encoded by MAHDIM_02340.
- 5 H+ [cytosol] + NADH [cytosol] + methylmenaquinone 7 [cytosol] ⇌ NAD [cytosol] + 4 H+ [extracellular space] + methymenaquinol 7 [cytosol]. NADH dehydrogenase (methylmenaquinone-7 & 4 protons) (EC 7.1.1.2, 1.6.5.3), encoded by MAHDIM_02340.
- H+ + NADH + Menaquinone 8 → NAD + Menaquinol 8 in the cytosol. NADH dehydrogenase (menaquinone-8 & 0 protons) (EC 7.1.1.2, 1.6.5.3), encoded by MAHDIM_02340.
- NAD [cytosol] + 3 H+ [extracellular space] + Menaquinol 8 [cytosol] → 4 H+ [cytosol] + NADH [cytosol] + Menaquinone 8 [cytosol]. NADH dehydrogenase (menaquinone-8 & 3 protons) (periplasm) (EC 7.1.1.2, 1.6.5.3), encoded by MAHDIM_02340.
- 3 H+ [cytosol] + NADH [cytosol] + Menaquinone 8 [cytosol] → NAD [cytosol] + 2 H+ [extracellular space] + Menaquinol 8 [cytosol]. NADH dehydrogenase (menaquinone-8 & 2 protons) (EC 7.1.1.2, 1.6.5.3), encoded by MAHDIM_02340.
- NAD [cytosol] + 3 H+ [extracellular space] + 2-Demethylmenaquinol 8 [cytosol] → 4 H+ [cytosol] + NADH [cytosol] + 2-Demethylmenaquinone 8 [cytosol]. NADH dehydrogenase (demethylmenaquinone-8 & 3 protons) (periplasm) (EC 7.1.1.2, 1.6.5.3), encoded by MAHDIM_02340.
- H+ + NADH + 2-Demethylmenaquinone 8 → NAD + 2-Demethylmenaquinol 8 in the cytosol. quinone reductase (EC 7.1.1.2, 1.6.5.3), encoded by MAHDIM_00650 or MAHDIM_02340.
- 3.8 H+ [cytosol] + NADH [cytosol] + 2-Demethylmenaquinone 8 [cytosol] → NAD [cytosol] + 2.8 H+ [extracellular space] + 2-Demethylmenaquinol 8 [cytosol]. NADH dehydrogenase (demethylmenaquinone-8 & 2.8 protons) (EC 7.1.1.2, 1.6.5.3), encoded by MAHDIM_02340.

Genes: MAHDIM_02465, MAHDIM_00650, MAHDIM_02340, MAHDIM_04855, MAHDIM_04860